A KEGG organism pathway
Organism: Halobacteriovorax marinus (Prokaryotes > Bacteria > Bdellovibrionota > Halobacteriovorax) (part 2 of 2)
Derived from the reference map by orthology, which does not show that the pathway is active here.

Further reactions
- Pyruvate <=> Phosphoenolpyruvate. ATP + Pyruvate <=> ADP + Phosphoenolpyruvate (R00200, EC 2.7.1.40). Catalysed by pyruvate kinase: pyk (BMS_2502).
- Pyruvate <=> Acetyl-CoA. Pyruvate + CoA + NAD+ <=> Acetyl-CoA + CO2 + NADH + H+ (R00209, EC 1.2.1.104). Catalysed by dihydrolipoyl dehydrogenase: BMS_0671, lpdA; pyruvate dehydrogenase E2 component (dihydrolipoyllysine-residue acetyltransferase): pdhC (BMS_0672).
- Sinapyl alcohol <=> Syringyl lignin (R03919, EC 1.11.1.21). Catalysed by catalase-peroxidase: katG (BMS_2488), katY (BMS_2832).
- L-Tyrosine <=> 3-(4-Hydroxyphenyl)pyruvate. L-Tyrosine + 2-Oxoglutarate <=> 3-(4-Hydroxyphenyl)pyruvate + L-Glutamate (R00734, EC 2.6.1.1, 2.6.1.9). Catalysed by aspartate aminotransferase: BMS_2649, aspC; histidinol-phosphate aminotransferase: hisC.
- Coniferyl alcohol <=> Guaiacyl lignin (R02596, EC 1.11.1.21). Catalysed by catalase-peroxidase: katG, katY.
- 4-Coumaryl alcohol <=> p-Hydroxyphenyl lignin (R04007, EC 1.11.1.21). Catalysed by catalase-peroxidase: katG, katY.
- Dimethylallyl diphosphate <=> tRNA containing 6-isopentenyladenosine. Dimethylallyl diphosphate + tRNA adenine <=> Diphosphate + tRNA containing 6-isopentenyladenosine (R01122, EC 2.5.1.75). Catalysed by tRNA dimethylallyltransferase: miaA (BMS_2755).
- Menaquinone <=> Menaquinol. Menaquinone + H+ + NADH <=> Menaquinol + NAD+ (R02964, EC 1.6.5.2). Catalysed by NAD(P)H dehydrogenase (quinone): BMS_2819.
- Phylloquinol <=> Phylloquinone. Phylloquinone + NADH + H+ <=> Phylloquinol + NAD+ (R03816, EC 1.6.5.2). Catalysed by NAD(P)H dehydrogenase (quinone): BMS_2819.
- L-Valine <=> 3-Methyl-2-oxobutanoic acid. L-Valine + H2O + NAD+ <=> 3-Methyl-2-oxobutanoic acid + Ammonia + NADH + H+ (R01434, EC 1.4.1.9). Catalysed by leucine dehydrogenase: ldh (BMS_3181).
- L-Isoleucine <=> (S)-3-Methyl-2-oxopentanoic acid. L-Isoleucine + NAD+ + H2O <=> (S)-3-Methyl-2-oxopentanoic acid + Ammonia + NADH + H+ (R02196, EC 1.4.1.9). Catalysed by leucine dehydrogenase: ldh.
- 2-Oxoglutarate <=> Succinyl-CoA. 2-Oxoglutarate + CoA + NAD+ <=> Succinyl-CoA + CO2 + NADH + H+ (R08549, EC 1.2.1.105). Catalysed by 2-oxoglutarate dehydrogenase E1 component: sucA (BMS_2258); dihydrolipoyl dehydrogenase: BMS_0671, lpdA; 2-oxoglutarate dehydrogenase E2 component (dihydrolipoamide succinyltransferase): odhB (BMS_2257).
- Uroporphyrinogen I <=> Coproporphyrinogen I. Uroporphyrinogen I <=> Coproporphyrinogen I + 4 CO2 (R04972, EC 4.1.1.37). Catalysed by uroporphyrinogen decarboxylase: hemE.
- Heme <=> Heme O. Heme + H2O + trans,trans-Farnesyl diphosphate <=> Heme O + Diphosphate (R07411, EC 2.5.1.141). Catalysed by heme o synthase: BMS_0218.
- Heme O <=> Heme A. Heme O + H2O + 2 Acceptor <=> Heme A + 2 Reduced acceptor (R07412, EC 1.17.99.9). Catalysed by heme a synthase: BMS_0217.
- Heme <=> Biliverdin-IX-delta. Heme + 3 Reduced acceptor + 3 Oxygen <=> Biliverdin-IX-delta + CO + Fe2+ + 3 Acceptor + 3 H2O (R11816, EC 1.14.99.58). Catalysed by heme oxygenase (biliverdin-IX-beta and delta-forming): BMS_0822.
- 3-Phospho-D-glycerate <=> 3-Phospho-D-glyceroyl phosphate. ATP + 3-Phospho-D-glycerate <=> ADP + 3-Phospho-D-glyceroyl phosphate (R01512, EC 2.7.2.3). Catalysed by phosphoglycerate kinase: pgk (BMS_2884).
- 3-Phospho-D-glycerate <=> 3-Phosphonooxypyruvate. 3-Phospho-D-glycerate + NAD+ <=> 3-Phosphonooxypyruvate + NADH + H+ (R01513, EC 1.1.1.95). Catalysed by D-3-phosphoglycerate dehydrogenase / 2-oxoglutarate reductase: BMS_2245.
- L-Serine <=> Pyruvate. L-Serine <=> Pyruvate + Ammonia (R00220, EC 4.3.1.19). Catalysed by threonine dehydratase: tdcB (BMS_0961).
- L-Serine <=> O-Phospho-L-serine. O-Phospho-L-serine + H2O <=> L-Serine + Orthophosphate (R00582, EC 3.1.3.3). Catalysed by phosphoserine phosphatase: BMS_1543.
- O-Phospho-L-serine <=> 3-Phosphonooxypyruvate. O-Phospho-L-serine + 2-Oxoglutarate <=> 3-Phosphonooxypyruvate + L-Glutamate (R04173, EC 2.6.1.52). Catalysed by phosphoserine aminotransferase: BMS_2221.
- L-Serine <=> L-Cysteine. L-Serine + Hydrogen sulfide <=> L-Cysteine + H2O (R00891, EC 4.2.1.22). Catalysed by cystathionine beta-synthase: BMS_3011.
- L-Serine <=> L-Cystathionine. L-Serine + L-Homocysteine <=> L-Cystathionine + H2O (R01290, EC 4.2.1.22). Catalysed by cystathionine beta-synthase: BMS_3011.
- L-Cystathionine <=> L-Cysteine. L-Cystathionine + H2O <=> L-Cysteine + Ammonia + 2-Oxobutanoate (R01001, EC 4.4.1.1). Catalysed by cystathionine gamma-lyase: metC (BMS_3012).
- L-Homocysteine <=> L-Methionine. 5-Methyltetrahydrofolate + L-Homocysteine <=> Tetrahydrofolate + L-Methionine (R00946, EC 2.1.1.13). Catalysed by 5-methyltetrahydrofolate--homocysteine methyltransferase: metH (BMS_0311).
- 2-Oxo-5-methylthiopentanoic acid <=> Homomethionine. 2-Oxo-5-methylthiopentanoic acid + L-Amino acid <=> Homomethionine + 2-Oxo acid (R08622, EC 2.6.1.-). Catalysed by branched-chain amino acid aminotransferase: BMS_0610, dat, ilvE.
- 2-Phospho-D-glycerate <=> Phosphoenolpyruvate. 2-Phospho-D-glycerate <=> Phosphoenolpyruvate + H2O (R00658, EC 4.2.1.11). Catalysed by enolase 1/2/3: eno (BMS_1644).
- 2-Phospho-D-glycerate <=> 3-Phospho-D-glycerate (R01518, EC 5.4.2.11, 5.4.2.12). Catalysed by 2,3-bisphosphoglycerate-independent phosphoglycerate mutase: gpmI (BMS_3040); 2,3-bisphosphoglycerate-dependent phosphoglycerate mutase: BMS_0442.
- Ammonia <=> L-Glutamine. L-Glutamine + H2O <=> L-Glutamate + Ammonia (R00256, EC 3.5.1.2, 6.3.5.5). Catalysed by glutaminase: glsA (BMS_1181); carbamoyl-phosphate synthase large subunit: BMS_1939; phosphoribosylformylglycinamidine synthase subunit PurQ / glutaminase: purQ (BMS_1607).
- L-Proline <=> (S)-1-Pyrroline-5-carboxylate. L-Proline + NAD+ <=> (S)-1-Pyrroline-5-carboxylate + NADH + H+ (R01248, EC 1.5.1.2). Catalysed by pyrroline-5-carboxylate reductase: proC (BMS_2060).
- L-Proline <=> (S)-1-Pyrroline-5-carboxylate. L-Proline + NADP+ <=> (S)-1-Pyrroline-5-carboxylate + NADPH + H+ (R01251, EC 1.5.1.2). Catalysed by pyrroline-5-carboxylate reductase: proC.
- L-Proline <=> (S)-1-Pyrroline-5-carboxylate. L-Proline + Quinone <=> (S)-1-Pyrroline-5-carboxylate + Hydroquinone (R01253, EC 1.5.5.2). Catalysed by RHH-type transcriptional regulator, proline utilization regulon repressor / proline dehydrogenase / delta 1-pyrroline-5-carboxylate dehydrogenase: BMS_2061.
- ATP + Glycerol <=> ADP + sn-Glycerol 3-phosphate (R00847, EC 2.7.1.30). Catalysed by glycerol kinase: glpK (BMS_3424).
- Links D-Glyceraldehyde and D-Glycerate. D-Glyceraldehyde + NAD+ + H2O <=> D-Glycerate + NADH + H+ (R01752, EC 1.2.1.3). Catalysed by aldehyde dehydrogenase (NAD+): aldH.
- Links Triacylglycerol and 1,2-Diacyl-sn-glycerol. Triacylglycerol + H2O <=> 1,2-Diacyl-sn-glycerol + Fatty acid (R02250, EC 3.1.1.3). Catalysed by triacylglycerol lipase: BMS_3245.
- CDP-diacylglycerol <=> Phosphatidylserine. CDP-diacylglycerol + L-Serine <=> CMP + Phosphatidylserine (R01800, EC 2.7.8.8). Catalysed by CDP-diacylglycerol---serine O-phosphatidyltransferase: pssA (BMS_0238).
- Phosphatidylserine <=> Phosphatidylethanolamine. Phosphatidylserine <=> Phosphatidylethanolamine + CO2 (R02055, EC 4.1.1.65). Catalysed by phosphatidylserine decarboxylase: psd (BMS_0305).
- Phosphatidate <=> CDP-diacylglycerol. CTP + Phosphatidate <=> Diphosphate + CDP-diacylglycerol (R01799, EC 2.7.7.41). Catalysed by phosphatidate cytidylyltransferase: cdsA (BMS_0234), BMS_0478.
- Phosphatidate <=> 1-Acyl-sn-glycerol 3-phosphate. Phosphatidate + CoA <=> 1-Acyl-sn-glycerol 3-phosphate + Acyl-CoA (R02241, EC 2.3.1.51). Catalysed by 1-acyl-sn-glycerol-3-phosphate acyltransferase: BMS_1700.
- ADP <=> ATP. ATP + NDP <=> ADP + Nucleoside triphosphate (R00331, EC 2.7.4.6). Catalysed by nucleoside-diphosphate kinase: ndk (BMS_2185).
- S-Adenosylmethioninamine + Putrescine <=> Spermidine. S-Adenosylmethioninamine + Putrescine <=> 5'-Methylthioadenosine + Spermidine (R01920, EC 2.5.1.16). Catalysed by spermidine synthase: speE (BMS_0856), speE (BMS_2131).
- sn-Glycerol 3-phosphate <=> Glycerone phosphate. sn-Glycerol 3-phosphate + NAD+ <=> Glycerone phosphate + NADH + H+ (R00842, EC 1.1.1.94). Catalysed by glycerol-3-phosphate dehydrogenase (NAD(P)+): gpsA (BMS_2528).
- sn-Glycerol 3-phosphate <=> Glycerone phosphate. sn-Glycerol 3-phosphate + NADP+ <=> Glycerone phosphate + NADPH + H+ (R00844, EC 1.1.1.94). Catalysed by glycerol-3-phosphate dehydrogenase (NAD(P)+): gpsA.
- sn-Glycerol 3-phosphate <=> Glycerone phosphate. sn-Glycerol 3-phosphate + FAD <=> Glycerone phosphate + FADH2 (R00848, EC 1.1.5.3). Catalysed by glycerol-3-phosphate dehydrogenase: BMS_1490.
- sn-Glycerol 3-phosphate <=> 1-Acyl-sn-glycerol 3-phosphate. sn-Glycerol 3-phosphate + Acyl-CoA <=> 1-Acyl-sn-glycerol 3-phosphate + CoA (R00851, EC 2.3.1.15). Catalysed by glycerol-3-phosphate O-acyltransferase: BMS_2033.
- D-Ribulose 5-phosphate <=> D-Xylulose 5-phosphate (R01529, EC 5.1.3.1). Catalysed by ribulose-phosphate 3-epimerase: rpe (BMS_3419).
- 2-Polyprenyl-6-methoxy-1,4-benzoquinone <=> 2-Polyprenyl-3-methyl-6-methoxy-1,4-benzoquinone. 2-Polyprenyl-6-methoxy-1,4-benzoquinone + S-Adenosyl-L-methionine <=> 2-Polyprenyl-3-methyl-6-methoxy-1,4-benzoquinone + S-Adenosyl-L-homocysteine (R08774). Catalysed by demethylmenaquinone methyltransferase / 2-methoxy-6-polyprenyl-1,4-benzoquinol methylase: ubiE.
- D-Fructose 6-phosphate <=> D-Fructose 1,6-bisphosphate. ATP + D-Fructose 6-phosphate <=> ADP + D-Fructose 1,6-bisphosphate (R00756, EC 2.7.1.11). Catalysed by 6-phosphofructokinase 1: pfkA (BMS_3041).
- D-Fructose 1,6-bisphosphate <=> Glycerone phosphate + D-Glyceraldehyde 3-phosphate (R01068, EC 4.1.2.13). Catalysed by fructose-bisphosphate aldolase, class II: fba (BMS_1222).
- D-Glyceraldehyde 3-phosphate <=> Glycerone phosphate (R01015, EC 5.3.1.1). Catalysed by triosephosphate isomerase (TIM): tpiA (BMS_2885).
- D-Glyceraldehyde 3-phosphate <=> 3-Phospho-D-glyceroyl phosphate. D-Glyceraldehyde 3-phosphate + Orthophosphate + NAD+ <=> 3-Phospho-D-glyceroyl phosphate + NADH + H+ (R01061, EC 1.2.1.12). Catalysed by glyceraldehyde 3-phosphate dehydrogenase (phosphorylating): gap (BMS_2883).
- D-Glyceraldehyde 3-phosphate + D-Fructose 6-phosphate <=> D-Erythrose 4-phosphate + D-Xylulose 5-phosphate. D-Fructose 6-phosphate + D-Glyceraldehyde 3-phosphate <=> D-Erythrose 4-phosphate + D-Xylulose 5-phosphate (R01067, EC 2.2.1.1). Catalysed by transketolase: BMS_0336, BMS_0337, BMS_1113, tkt' (BMS_3150), tkt (BMS_3151).
- D-Glyceraldehyde 3-phosphate + Sedoheptulose 7-phosphate <=> D-Xylulose 5-phosphate + D-Ribose 5-phosphate. Sedoheptulose 7-phosphate + D-Glyceraldehyde 3-phosphate <=> D-Ribose 5-phosphate + D-Xylulose 5-phosphate (R01641, EC 2.2.1.1). Catalysed by transketolase: BMS_0336, BMS_0337, BMS_1113, tkt', tkt.
- D-Ribose 5-phosphate <=> 5-Phospho-alpha-D-ribose 1-diphosphate. ATP + D-Ribose 5-phosphate <=> AMP + 5-Phospho-alpha-D-ribose 1-diphosphate (R01049, EC 2.7.6.1). Catalysed by ribose-phosphate pyrophosphokinase: prs (BMS_3407).
- D-Ribose 5-phosphate <=> D-Ribulose 5-phosphate (R01056, EC 5.3.1.6). Catalysed by ribose 5-phosphate isomerase B: rpiB (BMS_3033).
- D-Glyceraldehyde 3-phosphate + Sedoheptulose 7-phosphate <=> D-Erythrose 4-phosphate + D-Fructose 6-phosphate. Sedoheptulose 7-phosphate + D-Glyceraldehyde 3-phosphate <=> D-Erythrose 4-phosphate + D-Fructose 6-phosphate (R08575, EC 2.2.1.2). Catalysed by transaldolase: tal (BMS_2020).
- 2-Oxoadipate <=> Glutaryl-CoA. 2-Oxoadipate + CoA + NAD+ <=> Glutaryl-CoA + CO2 + NADH + H+ (R01933, EC 1.2.1.-). Catalysed by dihydrolipoyl dehydrogenase: BMS_0671, lpdA; 2-oxoglutarate dehydrogenase E2 component (dihydrolipoamide succinyltransferase): odhB.
- N6-(L-1,3-Dicarboxypropyl)-L-lysine <=> L-Lysine. N6-(L-1,3-Dicarboxypropyl)-L-lysine + NAD+ + H2O <=> L-Lysine + 2-Oxoglutarate + NADH + H+ (R00715, EC 1.5.1.7). Catalysed by saccharopine dehydrogenase (NAD+, L-lysine forming): BMS_1042, BMS_3023.
- S-Adenosyl-L-methionine <=> S-Adenosylmethioninamine. S-Adenosyl-L-methionine + H+ <=> S-Adenosylmethioninamine + CO2 (R00178, EC 4.1.1.50). Catalysed by S-adenosylmethionine decarboxylase: BMS_2130.
- L-Arginine <=> Agmatine. L-Arginine <=> Agmatine + CO2 (R00566, EC 4.1.1.19). Catalysed by arginine decarboxylase: BMS_2134.
- Agmatine <=> Putrescine. Agmatine + H2O <=> Putrescine + Urea (R01157, EC 3.5.3.11). Catalysed by agmatinase: speB (BMS_2135), BMS_2246.
- Propanoyl-CoA <=> (S)-Methylmalonyl-CoA. ATP + Propanoyl-CoA + HCO3- <=> ADP + Orthophosphate + (S)-Methylmalonyl-CoA (R01859, EC 6.4.1.3). Catalysed by propionyl-CoA carboxylase beta subunit: BMS_3270.
- Isocitrate <=> Oxalosuccinate. Isocitrate + NADP+ <=> Oxalosuccinate + NADPH + H+ (R01899, EC 1.1.1.42). Catalysed by isocitrate dehydrogenase: icd (BMS_0921).
- Oxalosuccinate <=> 2-Oxoglutarate. Oxalosuccinate <=> 2-Oxoglutarate + CO2 (R00268, EC 1.1.1.42). Catalysed by isocitrate dehydrogenase: icd.
- (S)-Malate <=> Fumarate. (S)-Malate <=> Fumarate + H2O (R01082, EC 4.2.1.2). Catalysed by fumarate hydratase, class II: fumC (BMS_0823).
- D-Glucose 1-phosphate <=> alpha-D-Glucose 6-phosphate (R00959, EC 5.4.2.2). Catalysed by phosphoglucomutase: pgmA (BMS_2512).
- alpha-D-Glucose 6-phosphate <=> beta-D-Glucose 6-phosphate (R02739, EC 5.3.1.9). Catalysed by glucose-6-phosphate isomerase: pgi (BMS_2752).
- alpha-D-Glucose 6-phosphate <=> beta-D-Fructose 6-phosphate (R02740, EC 5.3.1.9). Catalysed by glucose-6-phosphate isomerase: pgi.
- alpha-D-Glucose 6-phosphate <=> D-Fructose 6-phosphate (R13199, EC 5.3.1.9). Catalysed by glucose-6-phosphate isomerase: pgi.
- D-Glucose 1-phosphate <=> D-Glucose 6-phosphate (R08639, EC 5.4.2.2). Catalysed by phosphoglucomutase: pgmA.
- D-Glucose 6-phosphate <=> D-Fructose 6-phosphate (R00771, EC 5.3.1.9). Catalysed by glucose-6-phosphate isomerase: pgi.
- 1D-myo-Inositol 3-phosphate <=> myo-Inositol. 1D-myo-Inositol 3-phosphate + H2O <=> myo-Inositol + Orthophosphate (R01187, EC 3.1.3.25). Catalysed by myo-inositol-1(or 4)-monophosphatase: suhB (BMS_0612).
- Starch <=> Maltose + Dextrin. Starch <=> Dextrin + Maltose (R02112, EC 3.2.1.2). Catalysed by beta-amylase: BMS_1056, BMS_2879.
- Maltodextrin <=> Maltose. Maltodextrin + H2O <=> Maltose (R11262, EC 3.2.1.2). Catalysed by beta-amylase: BMS_1056, BMS_2879.
- Succinate <=> Succinyl-CoA. ATP + Succinate + CoA <=> ADP + Orthophosphate + Succinyl-CoA (R00405, EC 6.2.1.5). Catalysed by succinyl-CoA synthetase alpha subunit: sucD (BMS_2186); succinyl-CoA synthetase beta subunit: sucC (BMS_2187).
- Succinate <=> Fumarate. Quinone + Succinate <=> Hydroquinone + Fumarate (R02164, EC 1.3.5.1). Catalysed by succinate dehydrogenase flavoprotein subunit: BMS_0474, BMS_2197; succinate dehydrogenase iron-sulfur subunit: BMS_0475, BMS_2198; succinate dehydrogenase cytochrome b subunit: BMS_0473, BMS_2196.
- L-Threonine <=> Glycine. L-Threonine <=> Glycine + Acetaldehyde (R00751, EC 4.1.2.48). Catalysed by threonine aldolase: ltaE (BMS_0732).
- L-Threonine <=> 2-Oxobutanoate. L-Threonine <=> 2-Oxobutanoate + Ammonia (R00996, EC 4.3.1.19). Catalysed by threonine dehydratase: tdcB.
- Penicillin <=> 6-Aminopenicillanate. Penicillin + H2O <=> Carboxylate + 6-Aminopenicillanate (R02170, EC 3.5.1.11). Catalysed by penicillin G amidase: acyII (BMS_1699), BMS_2072.
- Aminofructose 6-phosphate <=> Iminoerythrose 4-phosphate. Aminofructose 6-phosphate + D-Ribose 5-phosphate <=> Iminoerythrose 4-phosphate + Sedoheptulose 7-phosphate (R06590, EC 2.2.1.1). Catalysed by transketolase: BMS_0336, BMS_0337, BMS_1113, tkt', tkt.
- AMP <=> ADP. ATP + AMP <=> 2 ADP (R00127, EC 2.7.4.3). Catalysed by adenylate kinase: adk (BMS_3279).
- IMP <=> 1-(5'-Phosphoribosyl)-5-formamido-4-imidazolecarboxamide. IMP + H2O <=> 1-(5'-Phosphoribosyl)-5-formamido-4-imidazolecarboxamide (R01127, EC 3.5.4.10). Catalysed by phosphoribosylaminoimidazolecarboxamide formyltransferase / IMP cyclohydrolase: purH (BMS_1608).
- IMP <=> Xanthosine 5'-phosphate. IMP + NAD+ + H2O <=> Xanthosine 5'-phosphate + NADH + H+ (R01130, EC 1.1.1.205). Catalysed by IMP dehydrogenase: BMS_2034, guaB (BMS_2523).
- Xanthosine 5'-phosphate <=> Xanthine. Xanthosine 5'-phosphate + Diphosphate <=> Xanthine + 5-Phospho-alpha-D-ribose 1-diphosphate (R02142, EC 2.4.2.8). Catalysed by hypoxanthine phosphoribosyltransferase: hpt (BMS_0714).
- Xanthosine 5'-phosphate <=> Xanthosine. Xanthosine 5'-phosphate + H2O <=> Xanthosine + Orthophosphate (R02719, EC 3.1.3.5). Catalysed by 5'/3'-nucleotidase: surE (BMS_1879); 5'-nucleotidase / UDP-sugar diphosphatase: BMS_0314, BMS_1845.
- Xanthosine <=> Xanthine. Xanthosine + Orthophosphate <=> Xanthine + alpha-D-Ribose 1-phosphate (R02297, EC 2.4.2.1). Catalysed by purine-nucleoside phosphorylase: punA (BMS_2720).
- L-Asparagine <=> L-Aspartate. L-Asparagine + H2O <=> L-Aspartate + Ammonia (R00485, EC 3.5.1.1). Catalysed by L-asparaginase: BMS_1279.
- L-Asparagine <=> L-Aspartate. ATP + L-Aspartate + L-Glutamine + H2O <=> AMP + Diphosphate + L-Asparagine + L-Glutamate (R00578, EC 6.3.5.4). Catalysed by asparagine synthase (glutamine-hydrolysing): asnB (BMS_0042), BMS_0346, BMS_2989, BMS_2993.
- Ethanol <=> Acetaldehyde. Ethanol + NADP+ <=> Acetaldehyde + NADPH + H+ (R00746, EC 1.1.1.2). Catalysed by alcohol dehydrogenase (NADP+): BMS_1792, BMS_3218.
- Ethanol <=> Acetaldehyde. Ethanol + NAD+ <=> Acetaldehyde + NADH + H+ (R00754, EC 1.1.1.1). Catalysed by S-(hydroxymethyl)glutathione dehydrogenase / alcohol dehydrogenase: BMS_1185.
- 5-Phosphoribosylamine <=> 5-Phospho-alpha-D-ribose 1-diphosphate. 5-Phosphoribosylamine + Diphosphate + L-Glutamate <=> L-Glutamine + 5-Phospho-alpha-D-ribose 1-diphosphate + H2O (R01072, EC 2.4.2.14). Catalysed by amidophosphoribosyltransferase: purF (BMS_1601).
- L-Leucine <=> 4-Methyl-2-oxopentanoate. L-Leucine + H2O + NAD+ <=> 4-Methyl-2-oxopentanoate + Ammonia + NADH + H+ (R01088, EC 1.4.1.9). Catalysed by leucine dehydrogenase: ldh.
- L-Leucine <=> 4-Methyl-2-oxopentanoate. L-Leucine + 2-Oxoglutarate <=> 4-Methyl-2-oxopentanoate + L-Glutamate (R01090, EC 2.6.1.42). Catalysed by branched-chain amino acid aminotransferase: BMS_0610, dat, ilvE.
- Butanoyl-CoA <=> Crotonoyl-CoA. Butanoyl-CoA + FAD <=> FADH2 + Crotonoyl-CoA (R01175, EC 1.3.8.1, 1.3.8.7). Catalysed by butyryl-CoA dehydrogenase: bcd (BMS_2770); acyl-CoA dehydrogenase: BMS_3396.
- (S)-3-Hydroxybutanoyl-CoA <=> Acetoacetyl-CoA. (S)-3-Hydroxybutanoyl-CoA + NAD+ <=> Acetoacetyl-CoA + NADH + H+ (R01975, EC 1.1.1.35). Catalysed by 3-hydroxyacyl-CoA dehydrogenase / enoyl-CoA hydratase / 3-hydroxybutyryl-CoA epimerase: fadB (BMS_1821).
- (S)-3-Hydroxybutanoyl-CoA <=> Crotonoyl-CoA. (S)-3-Hydroxybutanoyl-CoA <=> Crotonoyl-CoA + H2O (R03026, EC 4.2.1.150, 4.2.1.17). Catalysed by enoyl-CoA hydratase: echA8 (BMS_2000); short-chain-enoyl-CoA hydratase: crt1 (BMS_2771); 3-hydroxyacyl-CoA dehydrogenase / enoyl-CoA hydratase / 3-hydroxybutyryl-CoA epimerase: fadB.
- (S)-2-Methylbutanoyl-CoA <=> 2-Methylbut-2-enoyl-CoA. (S)-2-Methylbutanoyl-CoA + Acceptor <=> 2-Methylbut-2-enoyl-CoA + Reduced acceptor (R03172, EC 1.3.8.1, 1.3.8.7). Catalysed by butyryl-CoA dehydrogenase: bcd; acyl-CoA dehydrogenase: BMS_3396.
- 5-Phosphoribosylamine <=> 5'-Phosphoribosylglycinamide. ATP + 5-Phosphoribosylamine + Glycine <=> ADP + Orthophosphate + 5'-Phosphoribosylglycinamide (R04144, EC 6.3.4.13). Catalysed by phosphoribosylamine---glycine ligase: purD (BMS_1604).
- 5'-Phosphoribosyl-N-formylglycinamide <=> 2-(Formamido)-N1-(5'-phosphoribosyl)acetamidine. ATP + 5'-Phosphoribosyl-N-formylglycinamide + L-Glutamine + H2O <=> ADP + Orthophosphate + 2-(Formamido)-N1-(5'-phosphoribosyl)acetamidine + L-Glutamate (R04463, EC 6.3.5.3). Catalysed by phosphoribosylformylglycinamidine synthase subunit PurQ / glutaminase: purQ; phosphoribosylformylglycinamidine synthase subunit PurSL: purL (BMS_1606).
- 2-(Formamido)-N1-(5'-phosphoribosyl)acetamidine <=> Aminoimidazole ribotide. ATP + 2-(Formamido)-N1-(5'-phosphoribosyl)acetamidine <=> ADP + Orthophosphate + Aminoimidazole ribotide (R04208, EC 6.3.3.1). Catalysed by phosphoribosylformylglycinamidine cyclo-ligase: purM (BMS_1609).
- 5-Carboxyamino-1-(5-phospho-D-ribosyl)imidazole <=> 1-(5-Phospho-D-ribosyl)-5-amino-4-imidazolecarboxylate (R07405, EC 5.4.99.18). Catalysed by 5-(carboxyamino)imidazole ribonucleotide mutase: purE (BMS_1602).
- 1-(5-Phospho-D-ribosyl)-5-amino-4-imidazolecarboxylate <=> 1-(5'-Phosphoribosyl)-5-amino-4-(N-succinocarboxamide)-imidazole. ATP + 1-(5-Phospho-D-ribosyl)-5-amino-4-imidazolecarboxylate + L-Aspartate <=> ADP + Orthophosphate + 1-(5'-Phosphoribosyl)-5-amino-4-(N-succinocarboxamide)-imidazole (R04591, EC 6.3.2.6). Catalysed by phosphoribosylaminoimidazole-succinocarboxamide synthase: BMS_1603.
- 1-(5'-Phosphoribosyl)-5-amino-4-(N-succinocarboxamide)-imidazole <=> 1-(5'-Phosphoribosyl)-5-amino-4-imidazolecarboxamide. 1-(5'-Phosphoribosyl)-5-amino-4-(N-succinocarboxamide)-imidazole <=> Fumarate + 1-(5'-Phosphoribosyl)-5-amino-4-imidazolecarboxamide (R04559, EC 4.3.2.2). Catalysed by adenylosuccinate lyase: purB (BMS_2539).
- 1-(5'-Phosphoribosyl)-5-amino-4-imidazolecarboxamide <=> 1-(5'-Phosphoribosyl)-5-formamido-4-imidazolecarboxamide. 10-Formyltetrahydrofolate + 1-(5'-Phosphoribosyl)-5-amino-4-imidazolecarboxamide <=> Tetrahydrofolate + 1-(5'-Phosphoribosyl)-5-formamido-4-imidazolecarboxamide (R04560, EC 2.1.2.3). Catalysed by phosphoribosylaminoimidazolecarboxamide formyltransferase / IMP cyclohydrolase: purH.
- (2S,3S)-3-Hydroxy-2-methylbutanoyl-CoA <=> 2-Methylacetoacetyl-CoA. (2S,3S)-3-Hydroxy-2-methylbutanoyl-CoA + NAD+ <=> 2-Methylacetoacetyl-CoA + NADH + H+ (R04203, EC 1.1.1.35). Catalysed by 3-hydroxyacyl-CoA dehydrogenase / enoyl-CoA hydratase / 3-hydroxybutyryl-CoA epimerase: fadB.
- (2S,3S)-3-Hydroxy-2-methylbutanoyl-CoA <=> 2-Methylbut-2-enoyl-CoA. (2S,3S)-3-Hydroxy-2-methylbutanoyl-CoA <=> 2-Methylbut-2-enoyl-CoA + H2O (R04204, EC 4.2.1.17). Catalysed by enoyl-CoA hydratase: echA8; 3-hydroxyacyl-CoA dehydrogenase / enoyl-CoA hydratase / 3-hydroxybutyryl-CoA epimerase: fadB.
- 2-Octaprenyl-6-methoxy-1,4-benzoquinone <=> 2-Octaprenyl-3-methyl-6-methoxy-1,4-benzoquinone. 2-Octaprenyl-6-methoxy-1,4-benzoquinone + S-Adenosyl-L-methionine <=> 2-Octaprenyl-3-methyl-6-methoxy-1,4-benzoquinone + S-Adenosyl-L-homocysteine (R04990). Catalysed by demethylmenaquinone methyltransferase / 2-methoxy-6-polyprenyl-1,4-benzoquinol methylase: ubiE.
- UDP-glucose <=> D-Glucose 1-phosphate. UTP + D-Glucose 1-phosphate <=> Diphosphate + UDP-glucose (R00289, EC 2.7.7.9). Catalysed by UTP--glucose-1-phosphate uridylyltransferase: gtaB (BMS_3412).
- (S)-3-Methyl-2-oxopentanoic acid + Enzyme N6-(lipoyl)lysine <=> [Dihydrolipoyllysine-residue (2-methylpropanoyl)transferase] S-(2-methylbutanoyl)dihydrolipoyllysine + CO2 (R04225, EC 1.2.4.4). Catalysed by 2-oxoisovalerate dehydrogenase E1 component: BMS_1223, pdhAB (BMS_3178).
- Enzyme N6-(dihydrolipoyl)lysine + NAD+ <=> Enzyme N6-(lipoyl)lysine + NADH + H+ (R07618, EC 1.8.1.4). Catalysed by dihydrolipoyl dehydrogenase: BMS_0671, lpdA.

Other genes on the map
- ppdK (BMS_2943): pyruvate, phosphate dikinase [K01006; EC 2.7.9.1]
- BMS_1273: putative lipoprotein [K21162]

The pathway described above: Biosynthesis of secondary metabolites - Halobacteriovorax marinus
KEGG pathway bmx01110

Modules complete in this genome
- C10-C20 isoprenoid biosynthesis, bacteria (M00364)
- dTDP-L-Rha biosynthesis, Glc-1P => dTDP-L-Rha (M00793)
